A KEGG organism pathway
Organism: Mycolicibacterium sediminis (Prokaryotes > Bacteria > Actinomycetota > Mycolicibacterium) (part 1 of 9)
Projected from a reference pathway through KEGG orthologs, so not all of it need apply to this organism.

Reaction sequence 1:
Step 1: Acetyl-[acyl-carrier protein] + Malonyl-[acyl-carrier protein] <=> Acetoacetyl-[acp]. Acetyl-[acyl-carrier protein] + Malonyl-[acyl-carrier protein] <=> Acetoacetyl-[acp] + CO2 + Acyl-carrier protein (R04355, EC 2.3.1.179, 2.3.1.-). Catalysed by 3-oxoacyl-[acyl-carrier-protein] synthase II: fabF (MSEDJ_13470); fatty acid synthase, bacteria type: MSEDJ_49980.
Step 2: Acetoacetyl-[acp] <=> (3R)-3-Hydroxybutanoyl-[acyl-carrier protein]. (3R)-3-Hydroxybutanoyl-[acyl-carrier protein] + NADP+ <=> Acetoacetyl-[acp] + NADPH + H+ (R04533, EC 1.1.1.100, 2.3.1.-). Catalysed by 3-oxoacyl-[acyl-carrier protein] reductase: MSEDJ_05450, MSEDJ_10130, MSEDJ_14120, MSEDJ_15950, fabG4 (MSEDJ_16250), MSEDJ_25850, MSEDJ_29920, fabG_3 (MSEDJ_30370), fabG_4 (MSEDJ_31890), fabG_6 (MSEDJ_44300), MSEDJ_50840; fatty acid synthase, bacteria type: MSEDJ_49980.
Step 3: (3R)-3-Hydroxybutanoyl-[acyl-carrier protein] <=> But-2-enoyl-[acyl-carrier protein]. (3R)-3-Hydroxybutanoyl-[acyl-carrier protein] <=> But-2-enoyl-[acyl-carrier protein] + H2O (R04428, EC 2.3.1.-). Catalysed by fatty acid synthase, bacteria type: MSEDJ_49980.
Step 4: But-2-enoyl-[acyl-carrier protein] <=> Butyryl-[acp]. Butyryl-[acp] + NAD+ <=> But-2-enoyl-[acyl-carrier protein] + NADH + H+ (R04429, EC 2.3.1.-). Catalysed by fatty acid synthase, bacteria type: MSEDJ_49980.
Step 5: Butyryl-[acp] + Malonyl-[acyl-carrier protein] <=> 3-Oxohexanoyl-[acp]. Butyryl-[acp] + Malonyl-[acyl-carrier protein] <=> 3-Oxohexanoyl-[acp] + CO2 + Acyl-carrier protein (R04952, EC 2.3.1.179, 2.3.1.-). Catalysed by 3-oxoacyl-[acyl-carrier-protein] synthase II: fabF; fatty acid synthase, bacteria type: MSEDJ_49980.
Step 6: 3-Oxohexanoyl-[acp] <=> (3R)-3-Hydroxyhexanoyl-[acyl-carrier protein]. (3R)-3-Hydroxyhexanoyl-[acyl-carrier protein] + NADP+ <=> 3-Oxohexanoyl-[acp] + NADPH + H+ (R04953, EC 1.1.1.100, 2.3.1.-). Catalysed by 3-oxoacyl-[acyl-carrier protein] reductase: MSEDJ_05450, MSEDJ_10130, MSEDJ_14120, MSEDJ_15950, fabG4, MSEDJ_25850, MSEDJ_29920, fabG_3, fabG_4, fabG_6, MSEDJ_50840; fatty acid synthase, bacteria type: MSEDJ_49980.
Step 7: (3R)-3-Hydroxyhexanoyl-[acyl-carrier protein] <=> trans-Hex-2-enoyl-[acp]. (3R)-3-Hydroxyhexanoyl-[acyl-carrier protein] <=> trans-Hex-2-enoyl-[acp] + H2O (R04954, EC 2.3.1.-). Catalysed by fatty acid synthase, bacteria type: MSEDJ_49980.
Step 8: trans-Hex-2-enoyl-[acp] <=> Hexanoyl-[acp]. Hexanoyl-[acp] + NAD+ <=> trans-Hex-2-enoyl-[acp] + NADH + H+ (R04955, EC 2.3.1.-). Catalysed by fatty acid synthase, bacteria type: MSEDJ_49980.
Step 9: Hexanoyl-[acp] + Malonyl-[acyl-carrier protein] <=> 3-Oxooctanoyl-[acp]. Hexanoyl-[acp] + Malonyl-[acyl-carrier protein] <=> 3-Oxooctanoyl-[acp] + CO2 + Acyl-carrier protein (R04957, EC 2.3.1.179, 2.3.1.-). Catalysed by 3-oxoacyl-[acyl-carrier-protein] synthase II: fabF; fatty acid synthase, bacteria type: MSEDJ_49980.
Step 10: 3-Oxooctanoyl-[acp] <=> (3R)-3-Hydroxyoctanoyl-[acyl-carrier protein]. (3R)-3-Hydroxyoctanoyl-[acyl-carrier protein] + NADP+ <=> 3-Oxooctanoyl-[acp] + NADPH + H+ (R04536, EC 1.1.1.100, 2.3.1.-). Catalysed by 3-oxoacyl-[acyl-carrier protein] reductase: MSEDJ_05450, MSEDJ_10130, MSEDJ_14120, MSEDJ_15950, fabG4, MSEDJ_25850, MSEDJ_29920, fabG_3, fabG_4, fabG_6, MSEDJ_50840; fatty acid synthase, bacteria type: MSEDJ_49980.
Step 11: (3R)-3-Hydroxyoctanoyl-[acyl-carrier protein] <=> trans-Oct-2-enoyl-[acp]. (3R)-3-Hydroxyoctanoyl-[acyl-carrier protein] <=> trans-Oct-2-enoyl-[acp] + H2O (R04537, EC 2.3.1.-). Catalysed by fatty acid synthase, bacteria type: MSEDJ_49980.
Step 12: trans-Oct-2-enoyl-[acp] <=> Octanoyl-[acp]. Octanoyl-[acp] + NAD+ <=> trans-Oct-2-enoyl-[acp] + NADH + H+ (R04958, EC 2.3.1.-). Catalysed by fatty acid synthase, bacteria type: MSEDJ_49980.
Step 13: Octanoyl-[acp] + Malonyl-[acyl-carrier protein] <=> 3-Oxodecanoyl-[acp]. Octanoyl-[acp] + Malonyl-[acyl-carrier protein] <=> 3-Oxodecanoyl-[acp] + CO2 + Acyl-carrier protein (R04960, EC 2.3.1.179, 2.3.1.-). Catalysed by 3-oxoacyl-[acyl-carrier-protein] synthase II: fabF; fatty acid synthase, bacteria type: MSEDJ_49980.
Step 14: 3-Oxodecanoyl-[acp] <=> (3R)-3-Hydroxydecanoyl-[acyl-carrier protein]. (3R)-3-Hydroxydecanoyl-[acyl-carrier protein] + NADP+ <=> 3-Oxodecanoyl-[acp] + NADPH (R04534, EC 1.1.1.100, 2.3.1.-). Catalysed by 3-oxoacyl-[acyl-carrier protein] reductase: MSEDJ_05450, MSEDJ_10130, MSEDJ_14120, MSEDJ_15950, fabG4, MSEDJ_25850, MSEDJ_29920, fabG_3, fabG_4, fabG_6, MSEDJ_50840; fatty acid synthase, bacteria type: MSEDJ_49980.
Step 15: (3R)-3-Hydroxydecanoyl-[acyl-carrier protein] <=> trans-Dec-2-enoyl-[acp]. (3R)-3-Hydroxydecanoyl-[acyl-carrier protein] <=> trans-Dec-2-enoyl-[acp] + H2O (R04535, EC 2.3.1.-). Catalysed by fatty acid synthase, bacteria type: MSEDJ_49980.
Step 16: trans-Dec-2-enoyl-[acp] <=> Decanoyl-[acp]. Decanoyl-[acp] + NAD+ <=> trans-Dec-2-enoyl-[acp] + NADH + H+ (R04961, EC 2.3.1.-). Catalysed by fatty acid synthase, bacteria type: MSEDJ_49980.
Step 17: Decanoyl-[acp] + Malonyl-[acyl-carrier protein] <=> 3-Oxododecanoyl-[acp]. Decanoyl-[acp] + Malonyl-[acyl-carrier protein] <=> 3-Oxododecanoyl-[acp] + CO2 + Acyl-carrier protein (R04963, EC 2.3.1.179, 2.3.1.-). Catalysed by 3-oxoacyl-[acyl-carrier-protein] synthase II: fabF; fatty acid synthase, bacteria type: MSEDJ_49980.
Step 18: 3-Oxododecanoyl-[acp] <=> (3R)-3-Hydroxydodecanoyl-[acyl-carrier protein]. (3R)-3-Hydroxydodecanoyl-[acyl-carrier protein] + NADP+ <=> 3-Oxododecanoyl-[acp] + NADPH + H+ (R04964, EC 1.1.1.100, 2.3.1.-). Catalysed by 3-oxoacyl-[acyl-carrier protein] reductase: MSEDJ_05450, MSEDJ_10130, MSEDJ_14120, MSEDJ_15950, fabG4, MSEDJ_25850, MSEDJ_29920, fabG_3, fabG_4, fabG_6, MSEDJ_50840; fatty acid synthase, bacteria type: MSEDJ_49980.
Step 19: (3R)-3-Hydroxydodecanoyl-[acyl-carrier protein] <=> trans-Dodec-2-enoyl-[acp]. (3R)-3-Hydroxydodecanoyl-[acyl-carrier protein] <=> trans-Dodec-2-enoyl-[acp] + H2O (R04965, EC 2.3.1.-). Catalysed by fatty acid synthase, bacteria type: MSEDJ_49980.
Step 20: trans-Dodec-2-enoyl-[acp] <=> Dodecanoyl-[acyl-carrier protein]. Dodecanoyl-[acyl-carrier protein] + NAD+ <=> trans-Dodec-2-enoyl-[acp] + NADH + H+ (R04724, EC 2.3.1.-). Catalysed by fatty acid synthase, bacteria type: MSEDJ_49980.
Step 21: Dodecanoyl-[acyl-carrier protein] + Malonyl-[acyl-carrier protein] <=> 3-Oxotetradecanoyl-[acp]. Dodecanoyl-[acyl-carrier protein] + Malonyl-[acyl-carrier protein] <=> 3-Oxotetradecanoyl-[acp] + CO2 + Acyl-carrier protein (R04726, EC 2.3.1.179, 2.3.1.-). Catalysed by 3-oxoacyl-[acyl-carrier-protein] synthase II: fabF; fatty acid synthase, bacteria type: MSEDJ_49980.
Step 22: 3-Oxotetradecanoyl-[acp] <=> (3R)-3-Hydroxytetradecanoyl-[acyl-carrier protein]. (3R)-3-Hydroxytetradecanoyl-[acyl-carrier protein] + NADP+ <=> 3-Oxotetradecanoyl-[acp] + NADPH + H+ (R04566, EC 1.1.1.100, 2.3.1.-). Catalysed by 3-oxoacyl-[acyl-carrier protein] reductase: MSEDJ_05450, MSEDJ_10130, MSEDJ_14120, MSEDJ_15950, fabG4, MSEDJ_25850, MSEDJ_29920, fabG_3, fabG_4, fabG_6, MSEDJ_50840; fatty acid synthase, bacteria type: MSEDJ_49980.
Step 23: (3R)-3-Hydroxytetradecanoyl-[acyl-carrier protein] <=> trans-Tetradec-2-enoyl-[acp]. (3R)-3-Hydroxytetradecanoyl-[acyl-carrier protein] <=> trans-Tetradec-2-enoyl-[acp] + H2O (R04568, EC 2.3.1.-). Catalysed by fatty acid synthase, bacteria type: MSEDJ_49980.
Step 24: trans-Tetradec-2-enoyl-[acp] <=> Tetradecanoyl-[acp]. Tetradecanoyl-[acp] + NAD+ <=> trans-Tetradec-2-enoyl-[acp] + NADH + H+ (R04966, EC 2.3.1.-). Catalysed by fatty acid synthase, bacteria type: MSEDJ_49980.
Step 25: Tetradecanoyl-[acp] + Malonyl-[acyl-carrier protein] <=> 3-Oxohexadecanoyl-[acp]. Tetradecanoyl-[acp] + Malonyl-[acyl-carrier protein] <=> 3-Oxohexadecanoyl-[acp] + CO2 + Acyl-carrier protein (R04968, EC 2.3.1.179, 2.3.1.-). Catalysed by 3-oxoacyl-[acyl-carrier-protein] synthase II: fabF; fatty acid synthase, bacteria type: MSEDJ_49980.
Step 26: 3-Oxohexadecanoyl-[acp] <=> (3R)-3-Hydroxypalmitoyl-[acyl-carrier protein]. (3R)-3-Hydroxypalmitoyl-[acyl-carrier protein] + NADP+ <=> 3-Oxohexadecanoyl-[acp] + NADPH + H+ (R04543, EC 1.1.1.100, 2.3.1.-). Catalysed by 3-oxoacyl-[acyl-carrier protein] reductase: MSEDJ_05450, MSEDJ_10130, MSEDJ_14120, MSEDJ_15950, fabG4, MSEDJ_25850, MSEDJ_29920, fabG_3, fabG_4, fabG_6, MSEDJ_50840; fatty acid synthase, bacteria type: MSEDJ_49980.
Step 27: (3R)-3-Hydroxypalmitoyl-[acyl-carrier protein] <=> trans-Hexadec-2-enoyl-[acp]. (3R)-3-Hydroxypalmitoyl-[acyl-carrier protein] <=> trans-Hexadec-2-enoyl-[acp] + H2O (R04544, EC 2.3.1.-). Catalysed by fatty acid synthase, bacteria type: MSEDJ_49980.
Step 28: trans-Hexadec-2-enoyl-[acp] <=> Hexadecanoyl-[acp]. Hexadecanoyl-[acp] + NAD+ <=> trans-Hexadec-2-enoyl-[acp] + NADH + H+ (R04969, EC 2.3.1.-). Catalysed by fatty acid synthase, bacteria type: MSEDJ_49980.

Reaction sequence 2 (genes listed for only part of it):
Step 1: Palmitoyl-CoA <=> trans-Hexadec-2-enoyl-CoA. Palmitoyl-CoA + FAD <=> trans-Hexadec-2-enoyl-CoA + FADH2 (R01279, EC 1.3.3.6, 1.3.8.7, 1.3.8.8). Catalysed by acyl-CoA oxidase: MSEDJ_47910; acyl-CoA dehydrogenase: MSEDJ_04160, MSEDJ_07340, MSEDJ_14030, MSEDJ_21540, MSEDJ_21760, MSEDJ_28830, MSEDJ_29430, MSEDJ_29530, MSEDJ_44800, acd (MSEDJ_47390), MSEDJ_50760, MSEDJ_50850, MSEDJ_58250; long-chain-acyl-CoA dehydrogenase: MSEDJ_04080, fadE20 (MSEDJ_35660), MSEDJ_54640.
Step 2: trans-Hexadec-2-enoyl-CoA <=> (S)-3-Hydroxyhexadecanoyl-CoA. (S)-3-Hydroxyhexadecanoyl-CoA <=> trans-Hexadec-2-enoyl-CoA + H2O (R04738, EC 4.2.1.17). Catalysed by enoyl-CoA hydratase: echA17 (MSEDJ_32650), MSEDJ_38260, MSEDJ_49750, MSEDJ_55370; 3-hydroxyacyl-CoA dehydrogenase / enoyl-CoA hydratase / 3-hydroxybutyryl-CoA epimerase: MSEDJ_00200.
Step 3: (S)-3-Hydroxyhexadecanoyl-CoA <=> 3-Oxopalmitoyl-CoA. (S)-3-Hydroxyhexadecanoyl-CoA + NAD+ <=> 3-Oxopalmitoyl-CoA + NADH + H+ (R04737, EC 1.1.1.35). Catalysed by 3-hydroxyacyl-CoA dehydrogenase / enoyl-CoA hydratase / 3-hydroxybutyryl-CoA epimerase: MSEDJ_00200.
Step 4: 3-Oxopalmitoyl-CoA <=> Tetradecanoyl-CoA + Acetyl-CoA. Tetradecanoyl-CoA + Acetyl-CoA <=> CoA + 3-Oxopalmitoyl-CoA (R03991, EC 2.3.1.16). Catalysed by acetyl-CoA acyltransferase: MSEDJ_02120, fadA6 (MSEDJ_02310), MSEDJ_37180, MSEDJ_50810, MSEDJ_54660, ltp1 (MSEDJ_55510).
Step 5: Tetradecanoyl-CoA <=> trans-Tetradec-2-enoyl-CoA. Tetradecanoyl-CoA + FAD <=> trans-Tetradec-2-enoyl-CoA + FADH2 (R03990, EC 1.3.3.6, 1.3.8.7, 1.3.8.8). Catalysed by acyl-CoA oxidase: MSEDJ_47910; acyl-CoA dehydrogenase: MSEDJ_04160, MSEDJ_07340, MSEDJ_14030, MSEDJ_21540, MSEDJ_21760, MSEDJ_28830, MSEDJ_29430, MSEDJ_29530, MSEDJ_44800, acd, MSEDJ_50760, MSEDJ_50850, MSEDJ_58250; long-chain-acyl-CoA dehydrogenase: MSEDJ_04080, fadE20, MSEDJ_54640.
Step 6: trans-Tetradec-2-enoyl-CoA <=> (S)-3-Hydroxytetradecanoyl-CoA. (S)-3-Hydroxytetradecanoyl-CoA <=> trans-Tetradec-2-enoyl-CoA + H2O (R04740, EC 4.2.1.17). Catalysed by enoyl-CoA hydratase: echA17, MSEDJ_38260, MSEDJ_49750, MSEDJ_55370; 3-hydroxyacyl-CoA dehydrogenase / enoyl-CoA hydratase / 3-hydroxybutyryl-CoA epimerase: MSEDJ_00200.
Step 7: (S)-3-Hydroxytetradecanoyl-CoA <=> 3-Oxotetradecanoyl-CoA. (S)-3-Hydroxytetradecanoyl-CoA + NAD+ <=> 3-Oxotetradecanoyl-CoA + NADH (R04739, EC 1.1.1.35). Catalysed by 3-hydroxyacyl-CoA dehydrogenase / enoyl-CoA hydratase / 3-hydroxybutyryl-CoA epimerase: MSEDJ_00200.
Step 8: 3-Oxotetradecanoyl-CoA <=> Lauroyl-CoA + Acetyl-CoA. Lauroyl-CoA + Acetyl-CoA <=> CoA + 3-Oxotetradecanoyl-CoA (R03858, EC 2.3.1.16). Catalysed by acetyl-CoA acyltransferase: MSEDJ_02120, fadA6, MSEDJ_37180, MSEDJ_50810, MSEDJ_54660, ltp1.
Step 9: Lauroyl-CoA <=> 2-trans-Dodecenoyl-CoA. Lauroyl-CoA + FAD <=> 2-trans-Dodecenoyl-CoA + FADH2 (R03857, EC 1.3.3.6, 1.3.8.7, 1.3.8.8). Catalysed by acyl-CoA oxidase: MSEDJ_47910; acyl-CoA dehydrogenase: MSEDJ_04160, MSEDJ_07340, MSEDJ_14030, MSEDJ_21540, MSEDJ_21760, MSEDJ_28830, MSEDJ_29430, MSEDJ_29530, MSEDJ_44800, acd, MSEDJ_50760, MSEDJ_50850, MSEDJ_58250; long-chain-acyl-CoA dehydrogenase: MSEDJ_04080, fadE20, MSEDJ_54640.
Step 10: 2-trans-Dodecenoyl-CoA <=> (S)-3-Hydroxydodecanoyl-CoA. (S)-3-Hydroxydodecanoyl-CoA <=> 2-trans-Dodecenoyl-CoA + H2O (R04170, EC 4.2.1.17). Catalysed by enoyl-CoA hydratase: echA17, MSEDJ_38260, MSEDJ_49750, MSEDJ_55370; 3-hydroxyacyl-CoA dehydrogenase / enoyl-CoA hydratase / 3-hydroxybutyryl-CoA epimerase: MSEDJ_00200.
Step 11: (S)-3-Hydroxydodecanoyl-CoA <=> 3-Oxododecanoyl-CoA. (S)-3-Hydroxydodecanoyl-CoA + NAD+ <=> 3-Oxododecanoyl-CoA + NADH + H+ (R04741, EC 1.1.1.35). Catalysed by 3-hydroxyacyl-CoA dehydrogenase / enoyl-CoA hydratase / 3-hydroxybutyryl-CoA epimerase: MSEDJ_00200.
Step 12: 3-Oxododecanoyl-CoA <=> Decanoyl-CoA + Acetyl-CoA. Decanoyl-CoA + Acetyl-CoA <=> CoA + 3-Oxododecanoyl-CoA (R04742, EC 2.3.1.16). Catalysed by acetyl-CoA acyltransferase: MSEDJ_02120, fadA6, MSEDJ_37180, MSEDJ_50810, MSEDJ_54660, ltp1.
Step 13: Decanoyl-CoA <=> trans-Dec-2-enoyl-CoA. Decanoyl-CoA + FAD <=> trans-Dec-2-enoyl-CoA + FADH2 (R04754, EC 1.3.3.6, 1.3.8.7, 1.3.8.8). Catalysed by acyl-CoA oxidase: MSEDJ_47910; acyl-CoA dehydrogenase: MSEDJ_04160, MSEDJ_07340, MSEDJ_14030, MSEDJ_21540, MSEDJ_21760, MSEDJ_28830, MSEDJ_29430, MSEDJ_29530, MSEDJ_44800, acd, MSEDJ_50760, MSEDJ_50850, MSEDJ_58250; long-chain-acyl-CoA dehydrogenase: MSEDJ_04080, fadE20, MSEDJ_54640.
Step 14: trans-Dec-2-enoyl-CoA <=> (S)-Hydroxydecanoyl-CoA. (S)-Hydroxydecanoyl-CoA <=> trans-Dec-2-enoyl-CoA + H2O (R04744, EC 4.2.1.17). Catalysed by enoyl-CoA hydratase: echA17, MSEDJ_38260, MSEDJ_49750, MSEDJ_55370; 3-hydroxyacyl-CoA dehydrogenase / enoyl-CoA hydratase / 3-hydroxybutyryl-CoA epimerase: MSEDJ_00200.
Step 15: (S)-Hydroxydecanoyl-CoA <=> 3-Oxodecanoyl-CoA. Reaction R04743. No gene is listed for this step.
Step 16: 3-Oxodecanoyl-CoA <=> Octanoyl-CoA + Acetyl-CoA. Octanoyl-CoA + Acetyl-CoA <=> CoA + 3-Oxodecanoyl-CoA (R03778, EC 2.3.1.16). Catalysed by acetyl-CoA acyltransferase: MSEDJ_02120, fadA6, MSEDJ_37180, MSEDJ_50810, MSEDJ_54660, ltp1.
Step 17: Octanoyl-CoA <=> trans-Oct-2-enoyl-CoA. Octanoyl-CoA + FAD <=> trans-Oct-2-enoyl-CoA + FADH2 (R03777, EC 1.3.3.6, 1.3.8.7, 1.3.8.8). Catalysed by acyl-CoA oxidase: MSEDJ_47910; acyl-CoA dehydrogenase: MSEDJ_04160, MSEDJ_07340, MSEDJ_14030, MSEDJ_21540, MSEDJ_21760, MSEDJ_28830, MSEDJ_29430, MSEDJ_29530, MSEDJ_44800, acd, MSEDJ_50760, MSEDJ_50850, MSEDJ_58250; long-chain-acyl-CoA dehydrogenase: MSEDJ_04080, fadE20, MSEDJ_54640.
Step 18: trans-Oct-2-enoyl-CoA <=> (S)-3-Hydroxyoctanoyl-CoA. (S)-3-Hydroxyoctanoyl-CoA <=> trans-Oct-2-enoyl-CoA + H2O (R04746, EC 4.2.1.17). Catalysed by enoyl-CoA hydratase: echA17, MSEDJ_38260, MSEDJ_49750, MSEDJ_55370; 3-hydroxyacyl-CoA dehydrogenase / enoyl-CoA hydratase / 3-hydroxybutyryl-CoA epimerase: MSEDJ_00200.
Step 19: (S)-3-Hydroxyoctanoyl-CoA <=> 3-Oxooctanoyl-CoA. (S)-3-Hydroxyoctanoyl-CoA + NAD+ <=> 3-Oxooctanoyl-CoA + NADH + H+ (R04745, EC 1.1.1.35). Catalysed by 3-hydroxyacyl-CoA dehydrogenase / enoyl-CoA hydratase / 3-hydroxybutyryl-CoA epimerase: MSEDJ_00200.
Step 20: 3-Oxooctanoyl-CoA <=> Hexanoyl-CoA + Acetyl-CoA. Hexanoyl-CoA + Acetyl-CoA <=> CoA + 3-Oxooctanoyl-CoA (R04747, EC 2.3.1.16). Catalysed by acetyl-CoA acyltransferase: MSEDJ_02120, fadA6, MSEDJ_37180, MSEDJ_50810, MSEDJ_54660, ltp1.
Step 21: Hexanoyl-CoA <=> trans-Hex-2-enoyl-CoA. Hexanoyl-CoA + FAD <=> trans-Hex-2-enoyl-CoA + FADH2 (R04751, EC 1.3.3.6, 1.3.8.7, 1.3.8.8). Catalysed by acyl-CoA oxidase: MSEDJ_47910; acyl-CoA dehydrogenase: MSEDJ_04160, MSEDJ_07340, MSEDJ_14030, MSEDJ_21540, MSEDJ_21760, MSEDJ_28830, MSEDJ_29430, MSEDJ_29530, MSEDJ_44800, acd, MSEDJ_50760, MSEDJ_50850, MSEDJ_58250; long-chain-acyl-CoA dehydrogenase: MSEDJ_04080, fadE20, MSEDJ_54640.
Step 22: trans-Hex-2-enoyl-CoA <=> (S)-Hydroxyhexanoyl-CoA. (S)-Hydroxyhexanoyl-CoA <=> trans-Hex-2-enoyl-CoA + H2O (R04749, EC 4.2.1.17). Catalysed by enoyl-CoA hydratase: echA17, MSEDJ_38260, MSEDJ_49750, MSEDJ_55370; 3-hydroxyacyl-CoA dehydrogenase / enoyl-CoA hydratase / 3-hydroxybutyryl-CoA epimerase: MSEDJ_00200.
Step 23: (S)-Hydroxyhexanoyl-CoA <=> 3-Oxohexanoyl-CoA. (S)-Hydroxyhexanoyl-CoA + NAD+ <=> 3-Oxohexanoyl-CoA + NADH + H+ (R04748, EC 1.1.1.35). Catalysed by 3-hydroxyacyl-CoA dehydrogenase / enoyl-CoA hydratase / 3-hydroxybutyryl-CoA epimerase: MSEDJ_00200.
Step 24: 3-Oxohexanoyl-CoA <=> Butanoyl-CoA + Acetyl-CoA. Acetyl-CoA + Butanoyl-CoA <=> CoA + 3-Oxohexanoyl-CoA (R01177, EC 2.3.1.16, 2.3.1.9). Catalysed by acetyl-CoA C-acetyltransferase: MSEDJ_00210, MSEDJ_01800, MSEDJ_02120, fadA6, MSEDJ_04250, MSEDJ_16260, MSEDJ_31900, MSEDJ_31930, MSEDJ_42110, MSEDJ_51830, MSEDJ_55330, MSEDJ_58400, MSEDJ_59320; acetyl-CoA acyltransferase: MSEDJ_02120, fadA6, MSEDJ_37180, MSEDJ_50810, MSEDJ_54660, ltp1.
Step 25: Butanoyl-CoA <=> Crotonoyl-CoA. Butanoyl-CoA + FAD <=> FADH2 + Crotonoyl-CoA (R01175, EC 1.3.3.6, 1.3.8.7). Catalysed by acyl-CoA oxidase: MSEDJ_47910; acyl-CoA dehydrogenase: MSEDJ_04160, MSEDJ_07340, MSEDJ_14030, MSEDJ_21540, MSEDJ_21760, MSEDJ_28830, MSEDJ_29430, MSEDJ_29530, MSEDJ_44800, acd, MSEDJ_50760, MSEDJ_50850, MSEDJ_58250.
Step 26: Crotonoyl-CoA <=> (S)-3-Hydroxybutanoyl-CoA. (S)-3-Hydroxybutanoyl-CoA <=> Crotonoyl-CoA + H2O (R03026, EC 4.2.1.17). Catalysed by enoyl-CoA hydratase: echA17, MSEDJ_38260, MSEDJ_49750, MSEDJ_55370; 3-hydroxyacyl-CoA dehydrogenase / enoyl-CoA hydratase / 3-hydroxybutyryl-CoA epimerase: MSEDJ_00200.
Step 27: (S)-3-Hydroxybutanoyl-CoA <=> Acetoacetyl-CoA. (S)-3-Hydroxybutanoyl-CoA + NAD+ <=> Acetoacetyl-CoA + NADH + H+ (R01975, EC 1.1.1.35). Catalysed by 3-hydroxyacyl-CoA dehydrogenase / enoyl-CoA hydratase / 3-hydroxybutyryl-CoA epimerase: MSEDJ_00200.
Step 28: Acetoacetyl-CoA <=> Acetyl-CoA. 2 Acetyl-CoA <=> CoA + Acetoacetyl-CoA (R00238, EC 2.3.1.16, 2.3.1.9). Catalysed by acetyl-CoA C-acetyltransferase: MSEDJ_00210, MSEDJ_01800, MSEDJ_02120, fadA6, MSEDJ_04250, MSEDJ_16260, MSEDJ_31900, MSEDJ_31930, MSEDJ_42110, MSEDJ_51830, MSEDJ_55330, MSEDJ_58400, MSEDJ_59320; acetyl-CoA acyltransferase: MSEDJ_02120, fadA6, MSEDJ_37180, MSEDJ_50810, MSEDJ_54660, ltp1.

Reaction sequence 3:
Step 1: Acetyl-CoA + Oxaloacetate <=> Citrate. Citrate + CoA <=> Acetyl-CoA + H2O + Oxaloacetate (R00351, EC 2.3.3.1). Catalysed by citrate synthase: gltA (MSEDJ_59790), MSEDJ_59840.
Step 2: Citrate <=> Isocitrate. Citrate <=> cis-Aconitate + H2O (R01325, EC 4.2.1.3). Catalysed by aconitate hydratase: acnA (MSEDJ_38300). Then: Isocitrate <=> cis-Aconitate + H2O (R01900, EC 4.2.1.3). Catalysed by aconitate hydratase: acnA. Alternatively: Citrate <=> Isocitrate (R01324, EC 4.2.1.3). Catalysed by aconitate hydratase: acnA.
Step 3: Isocitrate <=> 2-Oxoglutarate. Isocitrate + NADP+ <=> Oxalosuccinate + NADPH + H+ (R01899, EC 1.1.1.42). Catalysed by isocitrate dehydrogenase: MSEDJ_25550. Then: Oxalosuccinate <=> 2-Oxoglutarate + CO2 (R00268, EC 1.1.1.42). Catalysed by isocitrate dehydrogenase: MSEDJ_25550. Alternatively: Isocitrate + NADP+ <=> 2-Oxoglutarate + CO2 + NADPH + H+ (R00267, EC 1.1.1.42). Catalysed by isocitrate dehydrogenase: MSEDJ_25550.
Step 4: 2-Oxoglutarate + Enzyme N6-(lipoyl)lysine => [Dihydrolipoyllysine-residue succinyltransferase] S-succinyldihydrolipoyllysine. 2-Oxoglutarate + Thiamin diphosphate <=> 3-Carboxy-1-hydroxypropyl-ThPP + CO2 (R00621, EC 1.2.4.2). Catalysed by multifunctional 2-oxoglutarate metabolism enzyme: kgd (MSEDJ_53210). Then: 3-Carboxy-1-hydroxypropyl-ThPP + Enzyme N6-(lipoyl)lysine <=> [Dihydrolipoyllysine-residue succinyltransferase] S-succinyldihydrolipoyllysine + Thiamin diphosphate (R03316, EC 1.2.4.2). Catalysed by multifunctional 2-oxoglutarate metabolism enzyme: kgd. Alternatively: 2-Oxoglutarate + Enzyme N6-(lipoyl)lysine <=> [Dihydrolipoyllysine-residue succinyltransferase] S-succinyldihydrolipoyllysine + CO2 (R01700, EC 1.2.4.2). Catalysed by multifunctional 2-oxoglutarate metabolism enzyme: kgd.
Step 5: [Dihydrolipoyllysine-residue succinyltransferase] S-succinyldihydrolipoyllysine => Succinyl-CoA + Enzyme N6-(dihydrolipoyl)lysine. Succinyl-CoA + Enzyme N6-(dihydrolipoyl)lysine <=> CoA + [Dihydrolipoyllysine-residue succinyltransferase] S-succinyldihydrolipoyllysine (R02570, EC 2.3.1.61). Catalysed by multifunctional 2-oxoglutarate metabolism enzyme: kgd.
Step 6: Enzyme N6-(dihydrolipoyl)lysine <=> Enzyme N6-(lipoyl)lysine. Enzyme N6-(dihydrolipoyl)lysine + NAD+ <=> Enzyme N6-(lipoyl)lysine + NADH + H+ (R07618, EC 1.8.1.4). Catalysed by dihydrolipoyl dehydrogenase: lpdA (MSEDJ_19840).
- Alternative to steps 4-5: 2-Oxoglutarate <=> Succinyl-CoA. 2 Reduced ferredoxin + Succinyl-CoA + CO2 + 2 H+ <=> 2 Oxidized ferredoxin + 2-Oxoglutarate + CoA (R01197, EC 1.2.7.11, 1.2.7.3). Catalysed by 2-oxoglutarate/2-oxoacid ferredoxin oxidoreductase subunit alpha: MSEDJ_49000; 2-oxoglutarate/2-oxoacid ferredoxin oxidoreductase subunit beta: orB (MSEDJ_48990).
Step 7: Succinyl-CoA <=> Succinate. ATP + Succinate + CoA <=> ADP + Orthophosphate + Succinyl-CoA (R00405, EC 6.2.1.5). Catalysed by succinyl-CoA synthetase alpha subunit: sucD (MSEDJ_58420); succinyl-CoA synthetase beta subunit: sucC (MSEDJ_58430).
Step 8: Succinate <=> Fumarate. Quinone + Succinate <=> Hydroquinone + Fumarate (R02164, EC 1.3.5.1). Catalysed by succinate dehydrogenase flavoprotein subunit: sdhA_1 (MSEDJ_16430), sdhA_2 (MSEDJ_26130); succinate dehydrogenase iron-sulfur subunit: MSEDJ_16420, sdhB (MSEDJ_26120); succinate dehydrogenase cytochrome b subunit: sdhC (MSEDJ_26150); succinate dehydrogenase membrane anchor subunit: MSEDJ_26140.
Step 9: Fumarate <=> (S)-Malate. (S)-Malate <=> Fumarate + H2O (R01082, EC 4.2.1.2). Catalysed by fumarate hydratase, class II: fumC_1 (MSEDJ_09970), fumC_2 (MSEDJ_55070).
Step 10: (S)-Malate <=> Oxaloacetate. (S)-Malate + NAD+ <=> Oxaloacetate + NADH + H+ (R00342, EC 1.1.1.37). Catalysed by malate dehydrogenase: mdh (MSEDJ_27000). Alternatively: (S)-Malate + Quinone <=> Oxaloacetate + Hydroquinone (R00361, EC 1.1.5.4). Catalysed by malate dehydrogenase (quinone): mqo (MSEDJ_34740).

Reaction sequence 4 (genes listed for only part of it):
Step 1: GTP <=> Formamidopyrimidine nucleoside triphosphate. GTP + H2O <=> Formamidopyrimidine nucleoside triphosphate (R00428, EC 3.5.4.16). Catalysed by GTP cyclohydrolase IA: folE (MSEDJ_03030).
Step 2: Formamidopyrimidine nucleoside triphosphate <=> 2,5-Diaminopyrimidine nucleoside triphosphate. Formamidopyrimidine nucleoside triphosphate + H2O <=> 2,5-Diaminopyrimidine nucleoside triphosphate + Formate (R05046, EC 3.5.4.16). Catalysed by GTP cyclohydrolase IA: folE.
Step 3: 2,5-Diaminopyrimidine nucleoside triphosphate <=> 2,5-Diamino-6-(5'-triphosphoryl-3',4'-trihydroxy-2'-oxopentyl)-amino-4-oxopyrimidine (R05048, EC 3.5.4.16). Catalysed by GTP cyclohydrolase IA: folE.
Step 4: 2,5-Diamino-6-(5'-triphosphoryl-3',4'-trihydroxy-2'-oxopentyl)-amino-4-oxopyrimidine <=> 7,8-Dihydroneopterin 3'-triphosphate. 7,8-Dihydroneopterin 3'-triphosphate + H2O <=> 2,5-Diamino-6-(5'-triphosphoryl-3',4'-trihydroxy-2'-oxopentyl)-amino-4-oxopyrimidine (R04639, EC 3.5.4.16). Catalysed by GTP cyclohydrolase IA: folE.
Step 5: 7,8-Dihydroneopterin 3'-triphosphate <=> Dihydroneopterin phosphate. Reaction R04638. No gene is listed for this step.
Step 6: Dihydroneopterin phosphate <=> 7,8-Dihydroneopterin. Reaction R04621. No gene is listed for this step.
- Alternative to steps 5-6: 7,8-Dihydroneopterin 3'-triphosphate <=> 7,8-Dihydroneopterin. 7,8-Dihydroneopterin 3'-triphosphate + 3 H2O <=> 7,8-Dihydroneopterin + 3 Orthophosphate (R04620, EC 3.1.3.1). Catalysed by alkaline phosphatase: phoA (MSEDJ_52230).
Step 7: 7,8-Dihydroneopterin <=> 6-(Hydroxymethyl)-7,8-dihydropterin. 7,8-Dihydroneopterin <=> Glycolaldehyde + 6-(Hydroxymethyl)-7,8-dihydropterin (R03504, EC 4.1.2.25). Catalysed by 7,8-dihydroneopterin aldolase/epimerase/oxygenase: folB (MSEDJ_03010).
Step 8: 6-(Hydroxymethyl)-7,8-dihydropterin <=> 6-Hydroxymethyl-7,8-dihydropterin diphosphate. ATP + 6-(Hydroxymethyl)-7,8-dihydropterin <=> AMP + 6-Hydroxymethyl-7,8-dihydropterin diphosphate (R03503, EC 2.7.6.3). Catalysed by 2-amino-4-hydroxy-6-hydroxymethyldihydropteridine diphosphokinase: folK (MSEDJ_03000).
Step 9: From the product of step 7: 6-(Hydroxymethyl)-7,8-dihydropterin <=> Dihydropteroate. 6-(Hydroxymethyl)-7,8-dihydropterin + 4-Aminobenzoate <=> Dihydropteroate + H2O (R03066, EC 2.5.1.15). Catalysed by dihydropteroate synthase: folP_1 (MSEDJ_03020), folP_2 (MSEDJ_53630).
Step 10: From the product of step 8: 6-Hydroxymethyl-7,8-dihydropterin diphosphate <=> Dihydropteroate. 6-Hydroxymethyl-7,8-dihydropterin diphosphate + 4-Aminobenzoate <=> Diphosphate + Dihydropteroate (R03067, EC 2.5.1.15). Catalysed by dihydropteroate synthase: folP_1, folP_2.
Step 11: Dihydropteroate <=> Dihydrofolate. ATP + Dihydropteroate + L-Glutamate <=> ADP + Orthophosphate + Dihydrofolate (R02237, EC 6.3.2.12, 6.3.2.17). Catalysed by dihydrofolate synthase / folylpolyglutamate synthase: MSEDJ_48860.
Step 12: Dihydrofolate <=> Tetrahydrofolate. Tetrahydrofolate + NAD+ <=> Dihydrofolate + NADH + H+ (R00936, EC 1.5.1.3). Catalysed by dihydrofolate reductase: folA (MSEDJ_35240). Alternatively: Tetrahydrofolate + NADP+ <=> Dihydrofolate + NADPH + H+ (R00939, EC 1.5.1.3). Catalysed by dihydrofolate reductase: folA.

Reaction sequence 5:
Step 1: 5-Phospho-alpha-D-ribose 1-diphosphate + L-Glutamine <=> 5-Phosphoribosylamine. 5-Phosphoribosylamine + Diphosphate + L-Glutamate <=> L-Glutamine + 5-Phospho-alpha-D-ribose 1-diphosphate + H2O (R01072, EC 2.4.2.14). Catalysed by amidophosphoribosyltransferase: purF (MSEDJ_00670).
Step 2: 5-Phosphoribosylamine <=> 5'-Phosphoribosylglycinamide. ATP + 5-Phosphoribosylamine + Glycine <=> ADP + Orthophosphate + 5'-Phosphoribosylglycinamide (R04144, EC 6.3.4.13). Catalysed by phosphoribosylamine---glycine ligase: purD (MSEDJ_01000).
Step 3: 5'-Phosphoribosylglycinamide <=> 5'-Phosphoribosyl-N-formylglycinamide. 10-Formyltetrahydrofolate + 5'-Phosphoribosylglycinamide <=> Tetrahydrofolate + 5'-Phosphoribosyl-N-formylglycinamide (R04325, EC 2.1.2.2). Catalysed by phosphoribosylglycinamide formyltransferase 1: purN (MSEDJ_58350). Alternatively: Formate + ATP + 5'-Phosphoribosylglycinamide <=> ADP + Orthophosphate + 5'-Phosphoribosyl-N-formylglycinamide (R06974, EC 6.3.1.21). Catalysed by phosphoribosylglycinamide formyltransferase 2: purT (MSEDJ_18590).
Step 4: 5'-Phosphoribosyl-N-formylglycinamide <=> 2-(Formamido)-N1-(5'-phosphoribosyl)acetamidine. ATP + 5'-Phosphoribosyl-N-formylglycinamide + L-Glutamine + H2O <=> ADP + Orthophosphate + 2-(Formamido)-N1-(5'-phosphoribosyl)acetamidine + L-Glutamate (R04463, EC 6.3.5.3). Catalysed by phosphoribosylformylglycinamidine synthase subunit PurS: purS (MSEDJ_00800); phosphoribosylformylglycinamidine synthase subunit PurQ / glutaminase: purQ (MSEDJ_00790); phosphoribosylformylglycinamidine synthase subunit PurL: purL (MSEDJ_00720).
Step 5: 2-(Formamido)-N1-(5'-phosphoribosyl)acetamidine <=> Aminoimidazole ribotide. ATP + 2-(Formamido)-N1-(5'-phosphoribosyl)acetamidine <=> ADP + Orthophosphate + Aminoimidazole ribotide (R04208, EC 6.3.3.1). Catalysed by phosphoribosylformylglycinamidine cyclo-ligase: purM (MSEDJ_00640).
Step 6: Aminoimidazole ribotide <=> 5-Carboxyamino-1-(5-phospho-D-ribosyl)imidazole. ATP + Aminoimidazole ribotide + HCO3- <=> ADP + Orthophosphate + 5-Carboxyamino-1-(5-phospho-D-ribosyl)imidazole (R07404, EC 6.3.4.18). Catalysed by 5-(carboxyamino)imidazole ribonucleotide synthase: purK (MSEDJ_27260).
Step 7: 5-Carboxyamino-1-(5-phospho-D-ribosyl)imidazole <=> 1-(5-Phospho-D-ribosyl)-5-amino-4-imidazolecarboxylate (R07405, EC 5.4.99.18). Catalysed by 5-(carboxyamino)imidazole ribonucleotide mutase: purE (MSEDJ_27270).
Step 8: 1-(5-Phospho-D-ribosyl)-5-amino-4-imidazolecarboxylate <=> 1-(5'-Phosphoribosyl)-5-amino-4-(N-succinocarboxamide)-imidazole. ATP + 1-(5-Phospho-D-ribosyl)-5-amino-4-imidazolecarboxylate + L-Aspartate <=> ADP + Orthophosphate + 1-(5'-Phosphoribosyl)-5-amino-4-(N-succinocarboxamide)-imidazole (R04591, EC 6.3.2.6). Catalysed by phosphoribosylaminoimidazole-succinocarboxamide synthase: purC (MSEDJ_00860).
Step 9: 1-(5'-Phosphoribosyl)-5-amino-4-(N-succinocarboxamide)-imidazole <=> 1-(5'-Phosphoribosyl)-5-amino-4-imidazolecarboxamide. 1-(5'-Phosphoribosyl)-5-amino-4-(N-succinocarboxamide)-imidazole <=> Fumarate + 1-(5'-Phosphoribosyl)-5-amino-4-imidazolecarboxamide (R04559, EC 4.3.2.2). Catalysed by adenylosuccinate lyase: purB (MSEDJ_00940).
Step 10: 1-(5'-Phosphoribosyl)-5-amino-4-imidazolecarboxamide <=> 1-(5'-Phosphoribosyl)-5-formamido-4-imidazolecarboxamide. 10-Formyltetrahydrofolate + 1-(5'-Phosphoribosyl)-5-amino-4-imidazolecarboxamide <=> Tetrahydrofolate + 1-(5'-Phosphoribosyl)-5-formamido-4-imidazolecarboxamide (R04560, EC 2.1.2.3). Catalysed by phosphoribosylaminoimidazolecarboxamide formyltransferase / IMP cyclohydrolase: purH (MSEDJ_58340).
Step 11: 1-(5'-Phosphoribosyl)-5-formamido-4-imidazolecarboxamide <=> IMP. IMP + H2O <=> 1-(5'-Phosphoribosyl)-5-formamido-4-imidazolecarboxamide (R01127, EC 3.5.4.10). Catalysed by phosphoribosylaminoimidazolecarboxamide formyltransferase / IMP cyclohydrolase: purH.

Reaction sequence 6:
Step 1: beta-D-Glucose 6-phosphate <=> D-Glucono-1,5-lactone 6-phosphate. beta-D-Glucose 6-phosphate + NADP+ <=> D-Glucono-1,5-lactone 6-phosphate + NADPH + H+ (R02736, EC 1.1.1.363, 1.1.1.49). Catalysed by glucose-6-phosphate 1-dehydrogenase: zwf_1 (MSEDJ_00310), zwf_2 (MSEDJ_18040), zwf_3 (MSEDJ_38040). Alternatively: beta-D-Glucose 6-phosphate + NAD+ <=> D-Glucono-1,5-lactone 6-phosphate + NADH + H+ (R10907, EC 1.1.1.363). Catalysed by glucose-6-phosphate 1-dehydrogenase: zwf_1, zwf_2, zwf_3.
Step 2: D-Glucono-1,5-lactone 6-phosphate <=> 6-Phospho-D-gluconate. D-Glucono-1,5-lactone 6-phosphate + H2O <=> 6-Phospho-D-gluconate (R02035, EC 3.1.1.31). Catalysed by 6-phosphogluconolactonase: pgl (MSEDJ_38020).
Step 3: 6-Phospho-D-gluconate <=> D-Ribulose 5-phosphate. 6-Phospho-D-gluconate + NADP+ <=> D-Ribulose 5-phosphate + CO2 + NADPH + H+ (R01528, EC 1.1.1.44). Catalysed by 6-phosphogluconate dehydrogenase: MSEDJ_12980, gnd (MSEDJ_41910). Alternatively: 6-Phospho-D-gluconate + NAD+ <=> D-Ribulose 5-phosphate + CO2 + NADH + H+ (R10221, EC 1.1.1.343). Catalysed by 6-phosphogluconate dehydrogenase: MSEDJ_12980, gnd.
Step 4: D-Ribulose 5-phosphate <=> D-Xylulose 5-phosphate (R01529, EC 5.1.3.1). Catalysed by ribulose-phosphate 3-epimerase: rpe (MSEDJ_37700), MSEDJ_42160.

This pathway is Metabolic pathways - Mycolicibacterium sediminis.
KEGG pathway msei01100
Class: Pathway map
